MAG4 (Sahak212/metabolic_models): pyridine nucleotide cycling (plants)
Organism: an organism or community that the file does not name
26 reactions and 9 genes.

reaction | equation | compartment | EC | gene rule | PMID
NAD+ phosphohydrolase | H2O + NAD -> 2 H+ + AMP + Nicotinamide ribonucleotide | cytosol | 3.6.1.23, 3.6.1.9, 3.6.1.19 | contig_2_944875_945627 or contig_4_481217_480648 | -
ATP:nicotinamide-nucleotide adenylyltransferase | ATP + Nicotinamide ribonucleotide <-> PPi + NAD | cytosol | 2.7.7.18 | contig_4_458610_458008 | -
Nicotinamide ribonucleotide phosphohydrolase | H2O + Nicotinamide ribonucleotide -> Phosphate + N-Ribosylnicotinamide | cytosol | 3.1.3.5 | contig_2_731454_730693 | -
Adenosine 5'-monophosphate phosphohydrolase | H2O + AMP -> Phosphate + Adenosine | cytosol | 3.1.3.5 | contig_2_731454_730693 | -
Cytidine-5'-monophosphate phosphohydrolase | H2O + CMP -> Phosphate + Cytidine | cytosol | 3.1.3.5 | contig_2_731454_730693 | -
Uridine 5'-monophosphate phosphohydrolase | H2O + UMP -> Phosphate + Uridine | cytosol | 3.1.3.5 | contig_2_731454_730693 | -
Uridine ribohydrolase | H2O + Uridine <-> Uracil + D-Ribose | cytosol | 3.2.2.3 | contig_4_126491_125106 | -
Uridine ribohydrolase | H2O + Uridine <-> Uracil + beta-D-Ribofuranose | cytosol | 3.2.2.3 | contig_4_126491_125106 | -
Inosine 5'-monophosphate phosphohydrolase | H2O + IMP -> Phosphate + Inosine | cytosol | 3.1.3.5 | contig_2_731454_730693 | -
Guanosine 5'-monophosphate phosphohydrolase | H2O + GMP -> Phosphate + Guanosine | cytosol | 3.1.3.5 | contig_2_731454_730693 | -
Nicotinamide amidohydrolase | H2O + Nicotinamide -> NH3 + Niacin | cytosol | 3.5.1.19 | contig_4_1061599_1060193 or contig_4_1240951_1239566 | -
Nicotinate D-ribonucleotide:diphosphate phosphoribosyltransferase | PRPP + Niacin -> PPi + Nicotinate ribonucleotide | cytosol | 6.3.4.21, 2.4.2.11 | contig_4_547888_549282 | -
ATP:nicotinamide-nucleotide adenylyltransferase | ATP + Nicotinate ribonucleotide <-> PPi + Deamido-NAD | cytosol | 2.7.7.18 | contig_4_458610_458008 | -
deamido-NAD+:ammonia ligase (AMP-forming) | NH3 + ATP + Deamido-NAD -> PPi + 2 H+ + NAD + AMP | cytosol | 6.3.5.1 | contig_2_286737_288572 | -
Deamido-NAD+:L-glutamine amido-ligase (AMP-forming) | H2O + ATP + L-Glutamine + Deamido-NAD -> PPi + 2 H+ + NAD + L-Glutamate + AMP | cytosol | 6.3.5.1 | contig_2_286737_288572 | -
Deamino-NAD+ nucleotidohydrolase | H2O + Deamido-NAD -> 2 H+ + AMP + Nicotinate ribonucleotide | cytosol | 3.6.1.23, 3.6.1.9, 3.6.1.19 | contig_2_944875_945627 or contig_4_481217_480648 | -
Nicotinate D-ribonucleotide phosphohydrolase | H2O + Nicotinate ribonucleotide -> Phosphate + Nicotinate D-ribonucleoside | cytosol | 3.1.3.5 | contig_2_731454_730693 | -
nicotinic acid mononucleotide pyrophosphorylase | H2O + ATP + PRPP + Niacin -> PPi + Phosphate + H+ + ADP + Nicotinate ribonucleotide | cytosol | 6.3.4.21, 2.4.2.11 | contig_4_547888_549282 | -
Thymidylate 5'-phosphohydrolase | H2O + dTMP -> Phosphate + Thymidine | cytosol | 3.1.3.5 | contig_2_731454_730693 | -
2'-Deoxycytidine 5'-monophosphate phosphohydrolase | H2O + dCMP -> Phosphate + Deoxycytidine | cytosol | 3.1.3.5 | contig_2_731454_730693 | -
2'-Deoxyguanosine 5'-monophosphate phosphohydrolase | H2O + dGMP -> Phosphate + Deoxyguanosine | cytosol | 3.1.3.5 | contig_2_731454_730693 | -
2'-Deoxyadenosine 5'-monophosphate phosphohydrolase | H2O + dAMP -> Phosphate + Deoxyadenosine | cytosol | 3.1.3.5 | contig_2_731454_730693 | -
2'-Deoxyuridine 5'-monophosphate phosphohydrolase | H2O + dUMP -> Phosphate + Deoxyuridine | cytosol | 3.1.3.5 | contig_2_731454_730693 | -
Xanthosine 5'-phosphate phosphohydrolase | H2O + XMP -> Phosphate + Xanthosine | cytosol | 3.1.3.5 | contig_2_731454_730693 | -
5'-ribonucleotide phosphohydrolase | H2O + 5'-Ribonucleotide -> Phosphate + H+ + Ribonucleoside | cytosol | 3.1.3.5 | contig_2_731454_730693 | -
5'-nucleotidase (dIMP) | H2O + dIMP -> Phosphate + Deoxyinosine | cytosol | 3.1.3.5 | contig_2_731454_730693 | -

Genes: contig_2_944875_945627, contig_4_481217_480648, contig_4_458610_458008, contig_2_731454_730693, contig_2_286737_288572, contig_4_126491_125106, contig_4_1061599_1060193, contig_4_1240951_1239566, contig_4_547888_549282